One subsystem of SRR9219993.asm1 (Gibbons-Lab/2021_microbiome_course_data), a genome-scale metabolic model of an organism or community that the file does not name: 5 reactions and 6 genes.
The model file names no subsystems; reactions are grouped by the subsystem or pathway that their identifiers have in BiGG, VMH, KEGG or MetaCyc, so a group may be only a fragment of its pathway.

- Folate + H+ + NADH -> 7,8-Dihydrofolate + NAD+ in the cytosol. Dihydrofolate:NAD+ oxidoreductase (EC 1.5.1.3), encoded by k141_1346_165 or k141_3145_41.
- Dihydroneopterin -> 2 Amino 4 hydroxy 6 hydroxymethyl 7 8 dihydropteridine + Glycolaldehyde in the cytosol. Dihydroneopterin aldolase, encoded by k141_108_8 or k141_232_10.
- 2 Amino 4 hydroxy 6 hydroxymethyl 7 8 dihydropteridine + 4-Aminobenzoate -> Dihydropteroate + H2O in the cytosol. Dihydropteroate synthase, encoded by k141_2143_103 or k141_417_9.
- Folate + 2 H+ + 2 NADH -> 2 NAD+ + 5,6,7,8-Tetrahydrofolate in the cytosol. 5,6,7,8-Tetrahydrofolate:NAD+ oxidoreductase (EC 1.5.1.3), encoded by k141_1346_165 or k141_3145_41.
- Folate + 2 H+ + 2 NADPH -> 2 NADP+ + 5,6,7,8-Tetrahydrofolate in the cytosol. 5,6,7,8-Tetrahydrofolate:NADP+ oxidoreductase (EC 1.5.1.3), encoded by k141_1346_165 or k141_3145_41.

Subsystem: Folate biosynthesis